One subsystem of sci_primary_model (kaist-sbml/gem), a genome-scale metabolic model of an organism or community that the file does not name: 6 reactions and 26 genes.

reaction | equation | compartment | EC | gene rule | PMID
alanyl aminopeptidase (cys-gly) | H2O + Cys-Gly => L-Cysteine + Glycine | cytoplasm | 3.4.11.1, 3.4.11.2, 3.4.11.23 | B446_14055 or B446_33400 or B446_10530 or B446_13995 or B446_01890 or B446_14055 or B446_33400 or B446_10530 or B446_13995 or B446_01890 | -
L-glutamate:L-cysteine gamma-ligase (ADP-forming) | ADP + Phosphate + H+ + L-gamma-glutamyl-L-cysteinate(1-) <=> L-Cysteine + L-Glutamate + ATP | cytoplasm | - | B446_32020 | -
rxn12003 | R-S-Cysteinylglycine + H2O <=> Glycine + an S-substituted L-cysteine | cytoplasm | - | B446_11420 | -
RX:glutathione R-transferase | R-S-glutathione + halide <=> RX + Reduced glutathione | cytoplasm | - | B446_09725 or B446_23765 or B446_32490 or B446_10670 or B446_07950 or B446_28600 or B446_10840 or B446_13990 or B446_31235 | -
tryparedoxin:hydroperoxide oxidoreductase | Tryparedoxin + CH3OO- <=> H2O + a primary alcohol + Tryparedoxin disulfide | cytoplasm | - | B446_02590 or B446_08195 or B446_23545 or B446_23540 or B446_22680 or B446_22685 or B446_01180 or B446_30200 or B446_34115 or B446_20235 | -
trypanothione:hydroperoxide oxidoreductase | H2O + a primary alcohol + trypanothione disulfide(1+) <=> CH3OO- + trypanothione(1+) | cytoplasm | - | B446_02590 or B446_08195 or B446_23545 or B446_23540 or B446_22680 or B446_22685 or B446_01180 or B446_30200 or B446_34115 or B446_20235 | -

Subsystem: Glutathione metabolism